One subsystem of 521006.8 (emmamglass/PATHGENN), a genome-scale metabolic model of Neisseria gonorrhoeae NCCP11945: 5 reactions and 15 genes.
The model file names no subsystems; reactions are grouped by the subsystem or pathway that their identifiers have in BiGG, VMH, KEGG or MetaCyc, so a group may be only a fragment of its pathway.
Gene identifiers with a prefix, such as ngk:NGK_1004, appear to be sequence matches in KEGG and can belong to other species.

reaction | equation | compartment | EC | gene rule | PMID
ATP:selenate adenylyltransferase | Selenate + ATP ⇌ Adenylylselenate + PPi | cytosol | 2.7.7.4 | ngk:NGK_1004 or taz:TREAZ_1731 or sen:SACE_1473 or brk:CWS35_01960 or pmob:HG718_01310 or maqu:Maq22A_c18930 or rpa:RPA0753 or sno:Snov_3279 or mee:DA075_27050 | -
Hydrogen selenide:NADP+ oxidoreductase | 3 NADPH + Selenite + 4 H+ ⇌ 3 H2O + 3 NADP + Selenide | cytosol | 1.8.1.-, 1.8.1.9 | ipo:Ilyop_2474 or sali:L593_11230 or ngo:NGO0580 or git:C6V83_10585 | -
methaneselenol:NADP+ oxidoreductase | Methylselenic acid + 2 NADPH + 3 H+ ⇌ Methaneselenol + 2 H2O + 2 NADP | cytosol | 1.8.1.9 | ipo:Ilyop_2474 or sali:L593_11230 or ngo:NGO0580 or git:C6V83_10585 | -
Selenocystathionine L-homocysteine-lyase (deaminating) | Selenocystathionine + H2O ⇌ Selenohomocysteine + NH3 + Pyruvate | cytosol | 4.4.1.8 | ngk:NGK_0546 | -
5-methyltetrahydropteroyltri-L-glutamate:L-selenohomocysteine Se-methyltransferase | 5-Methyltetrahydropteroyltri-L-glutamate + Selenohomocysteine ⇌ Selenomethionine + Tetrahydropteroyltri-L-glutamate | cytosol | 2.1.1.13, 2.1.1.14 | ngo:NGO0928 | -

Genes: ngk:NGK_1004, taz:TREAZ_1731, sen:SACE_1473, brk:CWS35_01960, pmob:HG718_01310, maqu:Maq22A_c18930, rpa:RPA0753, sno:Snov_3279, mee:DA075_27050, ipo:Ilyop_2474, sali:L593_11230, ngo:NGO0580, git:C6V83_10585, ngk:NGK_0546, ngo:NGO0928

Subsystem: Selenocompound metabolism